Pathway: One carbon pool by folate - Microbulbifer sp. A4B17
KEGG pathway mii00670
Organism: Microbulbifer sp. A4B17 (Prokaryotes > Bacteria > other Gammaproteobacteria > Microbulbifer)
Genes are placed on KEGG's reference pathway by orthology. The organism may not use every step.
Class: Metabolism > Metabolism of cofactors and vitamins

## Betaine biosynthesis, choline => betaine (module M00555, complete in this genome)
1) Choline => Betaine aldehyde. Choline + Acceptor <=> Betaine aldehyde + Reduced acceptor (R01025, EC 1.1.99.1). Catalysed by choline dehydrogenase: betA (BTJ40_11700).
2) Betaine aldehyde => Betaine. Betaine aldehyde + NAD+ + H2O <=> Betaine + NADH + 2 H+ (R02565, EC 1.2.1.8). Catalysed by betaine-aldehyde dehydrogenase: BTJ40_11695. Alternatively: Betaine aldehyde + NADP+ + H2O <=> Betaine + NADPH + 2 H+ (R02566, EC 1.2.1.8). Catalysed by betaine-aldehyde dehydrogenase: BTJ40_11695.

## C1-unit interconversion, prokaryotes (module M00140, partly present)
1) Tetrahydrofolate <=> 5,10-Methylenetetrahydrofolate. 5,10-Methylenetetrahydrofolate + Glycine + H2O <=> Tetrahydrofolate + L-Serine (R00945, EC 2.1.2.1). Catalysed by glycine hydroxymethyltransferase: glyA (BTJ40_19145).
2) 5,10-Methylenetetrahydrofolate <=> 5,10-Methenyltetrahydrofolate. 5,10-Methylenetetrahydrofolate + NADP+ <=> 5,10-Methenyltetrahydrofolate + NADPH (R01220, EC 1.5.1.5). Catalysed by methylenetetrahydrofolate dehydrogenase (NADP+) / methenyltetrahydrofolate cyclohydrolase: BTJ40_14230.
3) 5,10-Methenyltetrahydrofolate <=> 10-Formyltetrahydrofolate. 5,10-Methenyltetrahydrofolate + H2O <=> 10-Formyltetrahydrofolate + H+ (R01655, EC 3.5.4.9). Catalysed by methylenetetrahydrofolate dehydrogenase (NADP+) / methenyltetrahydrofolate cyclohydrolase: BTJ40_14230.
4) 10-Formyltetrahydrofolate <=> Tetrahydrofolate. Reaction R00943. No gene is listed for this step.

## Methionine degradation (module M00035, partly present)
1) L-Methionine => S-Adenosyl-L-methionine. Orthophosphate + Diphosphate + S-Adenosyl-L-methionine <=> ATP + L-Methionine + H2O (R00177, EC 2.5.1.6). Catalysed by S-adenosylmethionine synthetase: BTJ40_04470, BTJ40_21345.
2) S-Adenosyl-L-methionine => S-Adenosyl-L-homocysteine. Reaction R04858. No gene is listed for this step.
3) S-Adenosyl-L-homocysteine => L-Homocysteine. S-Adenosyl-L-homocysteine + H2O <=> Adenosine + L-Homocysteine (R00192, EC 3.13.2.1). Catalysed by adenosylhomocysteinase: BTJ40_21340.
4) L-Serine + L-Homocysteine => L-Cystathionine. Reaction R01290. No gene is listed for this step.

## Further reactions
  5-Methyltetrahydrofolate <=> Tetrahydrofolate. 5-Methyltetrahydrofolate + L-Homocysteine <=> Tetrahydrofolate + L-Methionine (R00946, EC 2.1.1.13). Catalysed by 5-methyltetrahydrofolate--homocysteine methyltransferase: BTJ40_09785.
  Tetrahydrofolate <=> 5,10-Methylenetetrahydrofolate. [Protein]-S8-aminomethyldihydrolipoyllysine + Tetrahydrofolate <=> Dihydrolipoylprotein + 5,10-Methylenetetrahydrofolate + Ammonia (R04125, EC 2.1.2.10). Catalysed by glycine cleavage system T protein (aminomethyltransferase): gcvT (BTJ40_20225).
  5,10-Methylenetetrahydrofolate <=> Dihydrofolate. dUMP + 5,10-Methylenetetrahydrofolate <=> Dihydrofolate + dTMP (R02101, EC 2.1.1.45). Catalysed by thymidylate synthase: BTJ40_20115.
  Dihydrofolate <=> Tetrahydrofolate. Tetrahydrofolate + NAD+ <=> Dihydrofolate + NADH + H+ (R00936, EC 1.5.1.3). Catalysed by dihydrofolate reductase: BTJ40_20110.
  Dihydrofolate <=> Tetrahydrofolate. Tetrahydrofolate + NADP+ <=> Dihydrofolate + NADPH + H+ (R00939, EC 1.5.1.3). Catalysed by dihydrofolate reductase: BTJ40_20110.
  5,10-Methylenetetrahydrofolate => 5-Methyltetrahydrofolate. 5-Methyltetrahydrofolate + NAD+ <=> 5,10-Methylenetetrahydrofolate + NADH + H+ (R07168, EC 1.5.1.54). Catalysed by methylenetetrahydrofolate reductase (NADH): metF (BTJ40_21335).
  5,10-Methenyltetrahydrofolate => Folinic acid. Folinic acid <=> 5,10-Methenyltetrahydrofolate + H2O (R02300, EC 2.1.2.10). Catalysed by glycine cleavage system T protein (aminomethyltransferase): gcvT.
  Folinic acid => 5,10-Methenyltetrahydrofolate. ATP + Folinic acid + H+ <=> ADP + Orthophosphate + 5,10-Methenyltetrahydrofolate (R02301, EC 6.3.3.2). Catalysed by 5-formyltetrahydrofolate cyclo-ligase: BTJ40_20275.
  5,10-Methenyltetrahydrofolate => Tetrahydrofolate. 5'-Phosphoribosylglycinamide + 5,10-Methenyltetrahydrofolate + H2O <=> 5'-Phosphoribosyl-N-formylglycinamide + Tetrahydrofolate (R04326, EC 2.1.2.2). Catalysed by phosphoribosylglycinamide formyltransferase 1: BTJ40_05935.
  10-Formyltetrahydrofolate => Tetrahydrofolate. 10-Formyltetrahydrofolate + H2O <=> Formate + Tetrahydrofolate (R00944, EC 3.5.1.10). Catalysed by formyltetrahydrofolate deformylase: purU (BTJ40_04405).
  10-Formyltetrahydrofolate <=> Tetrahydrofolate. 10-Formyltetrahydrofolate + 5'-Phosphoribosylglycinamide <=> Tetrahydrofolate + 5'-Phosphoribosyl-N-formylglycinamide (R04325, EC 2.1.2.2). Catalysed by phosphoribosylglycinamide formyltransferase 1: BTJ40_05935.
  10-Formyltetrahydrofolate <=> Tetrahydrofolate. 10-Formyltetrahydrofolate + 1-(5'-Phosphoribosyl)-5-amino-4-imidazolecarboxamide <=> Tetrahydrofolate + 1-(5'-Phosphoribosyl)-5-formamido-4-imidazolecarboxamide (R04560, EC 2.1.2.3). Catalysed by phosphoribosylaminoimidazolecarboxamide formyltransferase / IMP cyclohydrolase: purH (BTJ40_02380).
  Folate => Tetrahydrofolate. Tetrahydrofolate + 2 NAD+ <=> Folate + 2 NADH + 2 H+ (R00937, EC 1.5.1.3). Catalysed by dihydrofolate reductase: BTJ40_20110.
  Folate => Tetrahydrofolate. Tetrahydrofolate + 2 NADP+ <=> Folate + 2 NADPH + 2 H+ (R00940, EC 1.5.1.3). Catalysed by dihydrofolate reductase: BTJ40_20110.
  Folate <=> Dihydrofolate. Dihydrofolate + NAD+ <=> Folate + NADH + H+ (R02235, EC 1.5.1.3). Catalysed by dihydrofolate reductase: BTJ40_20110.
  Folate <=> Dihydrofolate. Dihydrofolate + NADP+ <=> Folate + NADPH + H+ (R02236, EC 1.5.1.3). Catalysed by dihydrofolate reductase: BTJ40_20110.

## Other genes on the map
  gcvP (BTJ40_04435): glycine dehydrogenase (aminomethyl-transferring) [K00281; EC 1.4.4.2]
  lpdA (BTJ40_16710): dihydrolipoyl dehydrogenase [K00382; EC 1.8.1.4]
  gcvH (BTJ40_20220): glycine cleavage system protein GcvH [K02437]

## Modules complete in this genome
  Tetrahydrofolate biosynthesis, GTP => THF (M00126)
  Betaine biosynthesis, choline => betaine (M00555)
  Glycine cleavage system (M00621)
